Model Exported from COBRA Toolbox (emilpaulitz/PCM): Pyruvate metabolism
Organism: Arabidopsis thaliana
20 reactions and 22 genes.

1. (S)-Malate:NADP+ oxidoreductase(oxaloacetate-decarboxylating) (R00216), EC 1.1.1.40
   NADP+ + Malate => NADPH + CO2, carbon dioxide + Pyruvate  (chloroplast)
   Genes: LOC117922181 or lcl_NC_048434.1_prot_XP_034683118.1_10 or lcl_NC_048434.1_prot_XP_034683119.1_11 or lcl_NC_048441.1_prot_XP_034699189.1_1214

2. pyruvate:pyruvate acetaldehydetransferase (decarboxylating); (R00006), EC 2.2.1.6
   2 Pyruvate + H+, proton => CO2, carbon dioxide + 2-Acetolactate  (chloroplast)
   Genes: LOC117930738 or lcl_NC_048444.1_prot_XP_034707302.1_730

3. ATP:pyruvate,phosphate phosphotransferase (R00206), EC 2.7.9.1
   Adenosine 5-triphosphate + Orthophosphate + Pyruvate => Diphosphate, Pyrophosphate + Adenosine 5-monophosphate + Phosphoenolpyruvate + H+, proton  (chloroplast)
   Genes: lcl_NC_048435.1_prot_XP_034685823.1_556 or lcl_NC_048435.1_prot_XP_034685824.1_557

4. acetyl adenylate:CoA acetyltransferase (R00236), EC 6.2.1.1
   CoA + Acetyl adenylate <=> Adenosine 5-monophosphate + [FA0705] CoA 2:0 [Acetyl coenzyme A] + 2 H+, proton  (chloroplast)
   Genes: LOC117929804 or lcl_NC_048444.1_prot_XP_034706109.1_922

5. acetyl-CoA:3-methyl-2-oxobutanoate C-acetyltransferase (thioester-hydrolysing, carboxymethyl-forming); (R01213), EC 2.3.3.13
   H2O, water + [FA0705] CoA 2:0 [Acetyl coenzyme A] + 3-Methyl-2-oxobutanoate => CoA + H+, proton + alpha-Isopropylmalate  (chloroplast)
   Genes: LOC117914643 or lcl_NC_048435.1_prot_XP_034685948.1_1668 or lcl_NC_048435.1_prot_XP_034685949.1_1669

6. oxaloacetate carboxy-lyase (pyruvate-forming) (R00217), EC 1.1.1.38, 1.1.1.40, 4.1.1.112
   Oxaloacetate + H+, proton => CO2, carbon dioxide + Pyruvate  (chloroplast)
   Genes: lcl_NC_048434.1_prot_XP_034683118.1_10 or lcl_NC_048434.1_prot_XP_034683119.1_11 or lcl_NC_048441.1_prot_XP_034699189.1_1214

7. ATP:pyruvate,water phosphotransferase (R00199), EC 2.7.9.2
   H2O, water + Adenosine 5-triphosphate + Pyruvate => Orthophosphate + Adenosine 5-monophosphate + Phosphoenolpyruvate + 2 H+, proton  (chloroplast)
   Genes: GRMZM2G412611_T01.CDS
   Note: Evidence and GPR from Uniprot or BRENDA

8. ATP:acetate adenylyltransferase (R00316), EC 6.2.1.1
   Adenosine 5-triphosphate + Acetate + 2 H+, proton <=> Diphosphate, Pyrophosphate + Acetyl adenylate  (chloroplast)
   Genes: LOC117929804 or lcl_NC_048444.1_prot_XP_034706109.1_922

9. (S)-malate:NADP+ oxidoreductase (R00343), EC 1.1.1.82
   NADP+ + Malate <=> NADPH + Oxaloacetate + H+, proton  (chloroplast)
   Genes: lcl_NC_048443.1_prot_XP_034705284.1_1561

10. phosphate:oxaloacetate carboxy-lyase (adding phosphate;phosphoenolpyruvate-forming) (R00345), EC 4.1.1.31
   Orthophosphate + Oxaloacetate + H+, proton => H2O, water + CO2, carbon dioxide + Phosphoenolpyruvate  (chloroplast)
   Note: Imported from aragem model, gpr from Uniprot

11. acetaldehyde:NAD+ oxidoreductase (R00710), EC 1.2.1.3, 1.2.1.5
   H2O, water + NAD+ + Acetaldehyde => NADH + Acetate + 2 H+, proton  (chloroplast)
   Genes: ALDH3I1 [At4g34240]
   Note: Imported from aragem model, gpr from Uniprot

12. (R)-S-Lactoylglutathione methylglyoxal-lyase (isomerizing) (R02530), EC 4.4.1.5
   (R)-S-Lactoylglutathione <=> Glutathione + H+, proton + Methylglyoxal  (chloroplast)
   Genes: AT1G67280 [At1g67280]

13. acetaldehyde:NAD+ oxidoreductase (CoA-acetylating) (R00228), EC 1.2.1.10
   NAD+ + CoA + Acetaldehyde <=> NADH + [FA0705] CoA 2:0 [Acetyl coenzyme A] + H+, proton  (chloroplast)
   Note: Imported from aragem model, gpr from Uniprot

14. pyruvaldehyde:NAD+ oxidoreductase; (R00203), EC 1.2.1.22, 1.2.1.23
   H2O, water + NAD+ + Methylglyoxal => NADH + Pyruvate + 2 H+, proton  (chloroplast)
   Genes: GRMZM2G060800_T02.CDS or GRMZM2G060800_T01.CDS
   Note: Evidence and GPR from Uniprot or BRENDA

15. pyruvate:carbon-dioxide ligase (ADP-forming) (R00344), EC 6.4.1.1
   Adenosine 5-triphosphate + Pyruvate + Bicarbonate => Adenosine 5-diphosphate + Orthophosphate + Oxaloacetate + H+, proton  (chloroplast)
   Genes: Potri.010G183200 or Potri.008G074100
   Note: Evidence and GPR from Uniprot or BRENDA

16. 2-oxopropanal:NADP+ oxidoreductase (R00205), EC 1.2.1.49
   H2O, water + NADP+ + Methylglyoxal => NADPH + Pyruvate + 2 H+, proton  (chloroplast)
   Genes: GRMZM2G060800_T02.CDS or GRMZM2G060800_T01.CDS
   Note: Evidence and GPR from Uniprot or BRENDA

17. acetaldehyde:NADP+ oxidoreductase (R00711), EC 1.2.1.4, 1.2.1.5
   H2O, water + NADP+ + Acetaldehyde => NADPH + Acetate + 2 H+, proton  (chloroplast)
   Note: Imported from aragem model, gpr from Uniprot

18. (S)-malate hydro-lyase (fumarate-forming) (R01082), EC 4.2.1.2
   Malate <=> H2O, water + Fumarate  (chloroplast)
   Genes: A0A178U603
   Note: Imported from aragem model, gpr from Uniprot

19. succinate:quinone oxidoreductase (R02164), EC 1.3.5.1
   Quinone + Succinate => 2 H+, proton + Fumarate + Hydroquinone  (chloroplast)
   Note: Imported from aragem model, gpr from Uniprot

20. (S)-malate:NAD+ oxidoreductase (decarboxylating) (R00214), EC 1.1.1.38, 1.1.1.39
   NAD+ + Malate => NADH + CO2, carbon dioxide + Pyruvate  (chloroplast)
   Note: Imported from aragem model, gpr from Uniprot